SRR9205543.asm1 (Gibbons-Lab/2021_microbiome_course_data): Lysine biosynthesis
Organism: an organism or community that the file does not name
7 reactions and 5 genes.
The model file names no subsystems; reactions are grouped by the subsystem or pathway that their identifiers have in BiGG, VMH, KEGG or MetaCyc, so a group may be only a fragment of its pathway.

1. Dihydrodipicolinate reductase (NADH) reversible, EC 1.3.1.26
   2,3-Dihydrodipicolinate + H+ + NADH → NAD+ + 2,3,4,5-Tetrahydrodipicolinate  (cytosol)
   Genes: k141_88_24

2. L-2,3,4,5-tetrahydrodipicolinate N2-acetyltransferase, EC 2.3.1.-, 2.3.1.89
   Acetyl-CoA + H2O + 2,3,4,5-Tetrahydrodipicolinate ⇌ CoA + N-Acetyl-L-2-amino-6-oxopimelate  (cytosol)
   Genes: k141_20_4 or k141_6_131

3. E N-acetyl-L,L-diaminopimelate aminotransferase, EC 2.6.1.-
   L-Glutamate + N-Acetyl-L-2-amino-6-oxopimelate ⇌ 2-Oxoglutarate + N6-Acetyl-LL-2,6-diaminoheptanedioate  (cytosol)
   Genes: k141_29_243

4. AACT
   Acetyl-CoA + 2-Oxoglutarate + H2O + 2 H+ ⇌ CoA + 2 Hydroxybutane 1 2 4 tricarboxylate C7H7O7  (cytosol)
   Genes: k141_5_52

5. HCITI
   2 Hydroxybutane 1 2 4 tricarboxylate C7H7O7 ⇌ Homoisocitrate C7H7O7  (cytosol)

6. HICITD
   Homoisocitrate C7H7O7 + NAD+ ⇌ 2 Oxoadipate + CO2 + 3 H+ + NADH  (cytosol)
   Genes: k141_5_52

7. N-acetyl-L,L-diaminopimelate deacetylase, EC 3.5.1.47
   H2O + N6-Acetyl-LL-2,6-diaminoheptanedioate ⇌ LL-2,6-Diaminoheptanedioate + Acetate  (cytosol)